OptFlux repository model iTH366: AminoAcids LysMetabolism
Organism: an organism that the file does not name
4 reactions and 4 genes.

1. 4-acetamidobutyrate_deacetylase (AABTN), EC 3.5.1.63
   4 Acetamidobutanoate + H2O_H2O -> 4 Aminobutanoate + Acetate_C2H3O2  (cytosol)

2. saccharopine dehydrogenase (NAD+, L-lysine-forming) (SACCD2), EC 1.5.1.7
   H2O_H2O + NAD+ + L Saccharopine <-> 2 Oxoglutarate + H_H + L Lysine + Nicotinamide adenine dinucleotide reduced  (cytosol)
   Genes: PFB0880w

3. Lysine_decarboxylase (LYSDC), EC 4.1.1.18
   H_H + L Lysine -> 1 5 Diaminopentane + CO2_CO2  (cytosol)
   Genes: PFD0285c

4. Lysine-tRNA_ligase (LYSTRS), EC 6.1.1.6
   ATP_C10H12N5O13P3 + L Lysine + tRNA Lys R -> AMP_C10H12N5O7P + L Lysine tRNA Lys + Diphosphate_HO7P2  (cytosol)
   Genes: (PF13_0262) or (PF14_0166)

Genes: PFD0285c, PF13_0262, PF14_0166, PFB0880w